AGORA 1.03 Escherichia fergusonii ATCC 35469: Glycine, serine, alanine, and threonine metabolism
Organism: Escherichia fergusonii ATCC 35469
20 reactions and 31 genes.

1. Aminoacetone:Oxygen Oxidoreductase (Deaminating) (Flavin-Containing), EC 1.4.3.21, 1.4.3.4, 1.4.3.6
   ammonioacetone + H2O + O2 → Hydrogen peroxide + methylglyoxal + Ammonium  (cytosol)
   Genes: g.2499.peg.609

2. aspartate kinase, irreversible
   L-aspartate(1-) + ATP → 4-Phospho-L-aspartate + ADP  (cytosol)
   Genes: 585054.5.peg.1 or 585054.5.peg.3677 or 585054.5.peg.3950

3. aspartate-semialdehyde dehydrogenase, EC 1.2.1.11
   L-Aspartate 4-semialdehyde + NADP+ + phosphate ⇌ 4-Phospho-L-aspartate + H+ + NADPH  (cytosol)
   Genes: 585054.5.peg.3291 or 585054.5.peg.810

4. choline dehydrogenase, EC 1.1.1, 1.1.1.1
   Choline + NAD+ → betaine aldehyde + H+ + NADH  (cytosol)
   Genes: g.2499.peg.2635 or g.2499.peg.126 or g.2499.peg.882 or g.2499.peg.3793 or g.2499.peg.2077 or g.2499.peg.3337

5. homoserine dehydrogenase (NADH)
   L-homoserine + NAD+ ⇌ L-Aspartate 4-semialdehyde + H+ + NADH  (cytosol)
   Genes: 585054.5.peg.1 or 585054.5.peg.3677

6. homoserine dehydrogenase (NADPH), EC 1.1.1.3
   L-homoserine + NADP+ ⇌ L-Aspartate 4-semialdehyde + H+ + NADPH  (cytosol)
   Genes: 585054.5.peg.1 or 585054.5.peg.3677

7. homoserine kinase, EC 2.7.1.39
   ATP + L-homoserine → ADP + H+ + O-phosphonato-L-homoserine(2-)  (cytosol)
   Genes: 585054.5.peg.2

8. Threonine Synthase, EC 4.2.3.1
   H2O + O-phosphonato-L-homoserine(2-) → phosphate + L-threonine  (cytosol)
   Genes: 585054.5.peg.3

9. Threonine aldolase
   L-threonine → acetaldehyde + Glycine  (cytosol)
   Genes: 585054.5.peg.976

10. glycine-cleavage complex, EC 1.4.4.2
   Glycine + H+ + Lipoylprotein → S-Aminomethyldihydrolipoylprotein + CO2  (cytosol)
   Genes: g.2499.peg.1810

11. glycine cleavage complex, EC 2.1.2.10
   S-Aminomethyldihydrolipoylprotein + 5,6,7,8-Tetrahydrofolate → Dihydrolipolprotein + 5,10-Methylenetetrahydrofolate + Ammonium  (cytosol)
   Genes: (g.2499.peg.1792 and g.2499.peg.1952) or g.2499.peg.3201

12. glycine-cleavage complex, EC 1.8.1.4
   Dihydrolipolprotein + NAD+ → H+ + Lipoylprotein + NADH  (cytosol)
   Genes: g.2499.peg.739 or (g.2499.peg.1810 and g.2499.peg.1792) or (unknown gene and g.2499.peg.1792 and unknown gene)

13. Glycine Hydroxymethyltransferase, Reversible, EC 2.1.2.1
   L-serine + 5,6,7,8-Tetrahydrofolate ⇌ Glycine + H2O + 5,10-Methylenetetrahydrofolate  (cytosol)
   Genes: 585054.5.peg.3671 or 585054.5.peg.603

14. glycine C-acetyltransferase, EC 2.3.1.29, 2.3.1.37
   Acetyl-CoA + Glycine ⇌ L-2-amino-3-oxobutanoic acid + CoA  (cytosol)
   Genes: 585054.5.peg.3755

15. L-threonine dehydrogenase, EC 1.1.1.103
   NAD+ + L-threonine → L-2-amino-3-oxobutanoic acid + H+ + NADH  (cytosol)
   Genes: 585054.5.peg.3754

16. L-Threonine Deaminase, EC 4.3.1.19
   L-threonine → 2-Oxobutanoate + Ammonium  (cytosol)
   Genes: 585054.5.peg.2948 or 585054.5.peg.3601

17. 3-Phospho-D-glycerateNAD+ 2-oxidoreductase
   3-Phospho-D-glycerate + NAD+ ⇌ 3-phosphonatooxypyruvate(3-) + H+ + NADH  (cytosol)
   Genes: 585054.5.peg.2758

18. Phosphoserine Transaminase, EC 2.6.1.52
   3-phosphonatooxypyruvate(3-) + L-glutamate(1-) → 2-Oxoglutarate + O-Phospho-L-serine  (cytosol)
   Genes: 585054.5.peg.1012

19. Phosphoserine Phosphatase (L-Serine), EC 3.1.3.3
   H2O + O-Phospho-L-serine → phosphate + L-serine  (cytosol)
   Genes: 585054.5.peg.4311 or 585054.5.peg.501

20. d_Serine deaminase, EC 4.3.1.18
   D-serine → Ammonium + pyruvate  (cytosol)
   Genes: g.2499.peg.3463

Genes: g.2499.peg.609, 585054.5.peg.3291, 585054.5.peg.810, 585054.5.peg.1, 585054.5.peg.3677, 585054.5.peg.3950, g.2499.peg.2635, g.2499.peg.126, g.2499.peg.882, g.2499.peg.3793, g.2499.peg.2077, g.2499.peg.3337, g.2499.peg.1810, g.2499.peg.1792, g.2499.peg.1952, g.2499.peg.3201, g.2499.peg.739, 585054.5.peg.3671, 585054.5.peg.603, 585054.5.peg.3755, 585054.5.peg.2, 585054.5.peg.2758, 585054.5.peg.1012, 585054.5.peg.4311, 585054.5.peg.501, g.2499.peg.3463, 585054.5.peg.976, 585054.5.peg.3754, 585054.5.peg.2948, 585054.5.peg.3601, 585054.5.peg.3